C5-Branched dibasic acid metabolism - Listeria monocytogenes 6179 (serotype 1/2a)
KEGG pathway lmoq00660
Organism: Listeria monocytogenes 6179 (serotype 1/2a) (Prokaryotes > Bacteria > Bacilli > Listeria)
Projected from a reference pathway through KEGG orthologs, so not all of it need apply to this organism.
Class: Metabolism > Carbohydrate metabolism

## Isoleucine biosynthesis, pyruvate => 2-oxobutanoate (module M00535, partly present)
Step 1: Pyruvate => (R)-2-Methylmalate. Reaction R07399. No gene is listed for this step.
Step 2: (R)-2-Methylmalate <=> 2-Methylmaleate. (R)-2-Methylmalate <=> 2-Methylmaleate + H2O (R03896, EC 4.2.1.35). Catalysed by 3-isopropylmalate/(R)-2-methylmalate dehydratase large subunit: leuC (LM6179_02758); 3-isopropylmalate/(R)-2-methylmalate dehydratase small subunit: leuD (LM6179_02759).
Step 3: 2-Methylmaleate <=> D-erythro-3-Methylmalate. 2-Methylmaleate + H2O <=> D-erythro-3-Methylmalate (R03898, EC 4.2.1.35). Catalysed by 3-isopropylmalate/(R)-2-methylmalate dehydratase large subunit: leuC; 3-isopropylmalate/(R)-2-methylmalate dehydratase small subunit: leuD.
Step 4: D-erythro-3-Methylmalate <=> 2-Oxobutanoate. 2-Oxobutanoate + CO2 + NADH + H+ <=> D-erythro-3-Methylmalate + NAD+ (R00994, EC 1.1.1.85). Catalysed by 3-isopropylmalate dehydrogenase: leuB (LM6179_02757).

## Further reactions
Pyruvate => (S)-2-Acetolactate. (S)-2-Acetolactate + CO2 <=> 2 Pyruvate (R00226, EC 2.2.1.6). Catalysed by acetolactate synthase I/II/III large subunit: ilvB (LM6179_02753), alsS (LM6179_02776); acetolactate synthase I/III small subunit: ilvN (LM6179_02754).
(S)-2-Acetolactate => (R)-Acetoin. (S)-2-Acetolactate <=> (R)-Acetoin + CO2 (R02948, EC 4.1.1.5). Catalysed by acetolactate decarboxylase: budA (LM6179_02761).
